# Cardiolipin Biosynthesis CL(18:4(6Z,9Z,12Z,15Z)/20:5(5Z,8Z,11Z,14Z,17Z)/18:1(9Z)/22:6(4Z,7Z,10Z,13Z,16Z,19Z)) (SMP0660886)

Organism: Rattus norvegicus
Category: Metabolite Pathway / Metabolic

## Description
Cardiolipin (CL) is an important component of the inner mitochondrial membrane where it constitutes about 20% of the total lipid composition. It is essential for the optimal function of numerous enzymes that are involved in mitochondrial energy metabolism (Wikipedia). Cardiolipin biosynthesis occurs mainly in the mitochondria, but there also exists an alternative synthesis route for CDP-diacylglycerol that takes place in the endoplasmic reticulum. This second route may supplement this pathway. All membrane-localized enzymes are coloured dark green in the image. First, dihydroxyacetone phosphate (or glycerone phosphate) from glycolysis is used by the cytosolic enzyme glycerol-3-phosphate dehydrogenase [NAD(+)] to synthesize sn-glycerol 3-phosphate. Second, the mitochondrial outer membrane enzyme glycerol-3-phosphate acyltransferase esterifies an acyl-group to the sn-1 position of sn-glycerol 3-phosphate to form 1-acyl-sn-glycerol 3-phosphate (lysophosphatidic acid or LPA). Third, the enzyme 1-acyl-sn-glycerol-3-phosphate acyltransferase converts LPA into phosphatidic acid (PA or 1,2-diacyl-sn-glycerol 3-phosphate) by esterifying an acyl-group to the sn-2 position of the glycerol backbone. PA is then transferred to the inner mitochondrial membrane to continue cardiolipin synthesis. Fourth, magnesium-dependent phosphatidate cytidylyltransferase catalyzes the conversion of PA into CDP-diacylglycerol. Fifth, CDP-diacylglycerol--glycerol-3-phosphate 3-phosphatidyltransferase synthesizes phosphatidylglycerophosphate (PGP). Sixth, phosphatidylglycerophosphatase and protein-tyrosine phosphatase dephosphorylates PGP to form phosphatidylglycerol (PG). Last, cardiolipin synthase catalyzes the synthesis of cardiolipin by transferring a phosphatidyl group from a second CDP-diacylglycerol to PG. It requires a divalent metal cation cofactor.

## References
PMID 15057822, PMID 22673903, PMID 15489334, PMID 15632090